Glycerophospholipid metabolism in Providencia stuartii FDAARGOS 87 (part 2 of 2)
Subsystem of AGORA2 Providencia stuartii FDAARGOS 87, a genome-scale metabolic model of Providencia stuartii FDAARGOS 87, version 2.01. It holds 181 reactions and 25 genes.
Reactions are grouped by the subsystem they have in other AGORA2 strains.

92. anteisoheptadecanoyl-CDPdiacylglycerol-serine O-phosphatidyltransferase (PSSAAI17), EC 2.7.8.8
   CDP-1,2-dianteisoheptadecanoylglycerol (14-methyl-hexadecanoyl, anteiso-C17) + L-serine → CMP + H+ + Phosphatidylserine (14-methyl-hexadecanoyl, anteiso-C17)  (cytoplasm)
   Genes: Providencia_stuartii_FDAARGOS_87__.RAST.CDS.3602

93. anteisoheptadecanoyl-phosphatidylserine decarboxylase (PSDAI17), EC 4.1.1.65
   H+ + Phosphatidylserine (14-methyl-hexadecanoyl, anteiso-C17) → CO2 + Phosphatidylethanolamine (14-methyl-hexadecanoyl, anteiso-C17)  (cytoplasm)
   Genes: Providencia_stuartii_FDAARGOS_87__.RAST.CDS.2807

94. isotetradecanoyl-glycerol-3-phosphate O-acyltransferase (G3PATI14), EC 2.3.1.15
   Glycerol 3-phosphate + H+ + fa1coa,Iso-C14:0 CoA Isotetradecanoyl-CoA → 1-isotetradecanoyl-sn-glycerol 3-phosphate (12-methyl-tridecanoyl, iso-C14) + CoA  (cytoplasm)
   Genes: Providencia_stuartii_FDAARGOS_87__.RAST.CDS.2110 or (Providencia_stuartii_FDAARGOS_87__.RAST.CDS.3345 and Providencia_stuartii_FDAARGOS_87__.RAST.CDS.710)

95. isotetradecanoyl-1-acylglycerol-3-phosphate O-acyltransferase (ACOAAGPATI14), EC 2.3.1.51
   1-isotetradecanoyl-sn-glycerol 3-phosphate (12-methyl-tridecanoyl, iso-C14) + fa1coa,Iso-C14:0 CoA Isotetradecanoyl-CoA → CoA + H+ + 1,2-diisotetradecanoyl-sn-glycerol 3-phosphate (12-methyl-tridecanoyl, iso-C14)  (cytoplasm)
   Genes: Providencia_stuartii_FDAARGOS_87__.RAST.CDS.3365 or Providencia_stuartii_FDAARGOS_87__.RAST.CDS.2637

96. isotetradecanoyl-phosphatidate cytidylyltransferase (DASYNI14), EC 2.7.7.41
   CTP + H+ + 1,2-diisotetradecanoyl-sn-glycerol 3-phosphate (12-methyl-tridecanoyl, iso-C14) → CDP-1,2-diisotetradecanoylglycerol (12-methyl-tridecanoyl, iso-C14) + Diphosphate  (cytoplasm)
   Genes: Providencia_stuartii_FDAARGOS_87__.RAST.CDS.3572 or Providencia_stuartii_FDAARGOS_87__.RAST.CDS.2638

97. isotetradecanoyl-CDPdiacylglycerolsn-glycerol-3-phosphate 3-phosphatidyltransferase (PGSAI14), EC 2.7.8.5
   CDP-1,2-diisotetradecanoylglycerol (12-methyl-tridecanoyl, iso-C14) + Glycerol 3-phosphate → CMP + H+ + Phosphatidylglycerophosphate (12-methyltridecanoyl, iso-C14)  (cytoplasm)
   Genes: Providencia_stuartii_FDAARGOS_87__.RAST.CDS.4177 or Providencia_stuartii_FDAARGOS_87__.RAST.CDS.147

98. isotetradecanoyl-Phosphatidylglycerophosphate phosphohydrolase (PGPPI14), EC 3.1.3.27
   H2O + Phosphatidylglycerophosphate (12-methyltridecanoyl, iso-C14) → Phosphatidylglycerol (12-methyltridecanoyl, iso-C14) + phosphate  (cytoplasm)
   Genes: Providencia_stuartii_FDAARGOS_87__.RAST.CDS.386

99. isotetradecanoyl-CDPdiacylglycerol-serine O-phosphatidyltransferase (PSSAI14), EC 2.7.8.8
   CDP-1,2-diisotetradecanoylglycerol (12-methyl-tridecanoyl, iso-C14) + L-serine → CMP + H+ + Phosphatidylserine (12-methyl-tridecanoyl, iso-C14)  (cytoplasm)
   Genes: Providencia_stuartii_FDAARGOS_87__.RAST.CDS.3602

100. isotetradecanoyl-phosphatidylserine decarboxylase (PSDI14), EC 4.1.1.65
   H+ + Phosphatidylserine (12-methyl-tridecanoyl, iso-C14) → CO2 + Phosphatidylethanolamine (12-methyl-tridecanoyl, iso-C14)  (cytoplasm)
   Genes: Providencia_stuartii_FDAARGOS_87__.RAST.CDS.2807

101. isopentadecanoyl-glycerol-3-phosphate O-acyltransferase (G3PATI15), EC 2.3.1.15
   Glycerol 3-phosphate + H+ + fa3coa,Iso-C15:0 CoA Isopentadecanoyl-CoA → 1-isopentadecanoyl-sn-glycerol 3-phosphate (13-methyl-tetradecanoyl, iso-C15) + CoA  (cytoplasm)
   Genes: Providencia_stuartii_FDAARGOS_87__.RAST.CDS.2110 or (Providencia_stuartii_FDAARGOS_87__.RAST.CDS.3345 and Providencia_stuartii_FDAARGOS_87__.RAST.CDS.710)

102. isopentadecanoyl-1-acylglycerol-3-phosphate O-acyltransferase (ACOAAGPATI15), EC 2.3.1.51
   1-isopentadecanoyl-sn-glycerol 3-phosphate (13-methyl-tetradecanoyl, iso-C15) + fa3coa,Iso-C15:0 CoA Isopentadecanoyl-CoA → CoA + H+ + 1,2-diisopentadecanoyl-sn-glycerol 3-phosphate (13-methyl-tetradecanoyl, iso-C15)  (cytoplasm)
   Genes: Providencia_stuartii_FDAARGOS_87__.RAST.CDS.2637 or Providencia_stuartii_FDAARGOS_87__.RAST.CDS.3365

103. isopentadecanoyl-phosphatidate cytidylyltransferase (DASYNI15), EC 2.7.7.41
   CTP + H+ + 1,2-diisopentadecanoyl-sn-glycerol 3-phosphate (13-methyl-tetradecanoyl, iso-C15) → CDP-1,2-diisopentadecanoylglycerol (13-methyl-tetradecanoyl, iso-C15) + Diphosphate  (cytoplasm)
   Genes: Providencia_stuartii_FDAARGOS_87__.RAST.CDS.3572 or Providencia_stuartii_FDAARGOS_87__.RAST.CDS.2638

104. isopentadecanoyl-CDPdiacylglycerolsn-glycerol-3-phosphate 3-phosphatidyltransferase (PGSAI15), EC 2.7.8.5
   CDP-1,2-diisopentadecanoylglycerol (13-methyl-tetradecanoyl, iso-C15) + Glycerol 3-phosphate → CMP + H+ + Phosphatidylglycerophosphate (13-methyltetradecanoyl, iso-C15)  (cytoplasm)
   Genes: Providencia_stuartii_FDAARGOS_87__.RAST.CDS.4177 or Providencia_stuartii_FDAARGOS_87__.RAST.CDS.147

105. isopentadecanoyl-Phosphatidylglycerophosphate phosphohydrolase (PGPPI15), EC 3.1.3.27
   H2O + Phosphatidylglycerophosphate (13-methyltetradecanoyl, iso-C15) → Phosphatidylglycerol (13-methyltetradecanoyl, iso-C15) + phosphate  (cytoplasm)
   Genes: Providencia_stuartii_FDAARGOS_87__.RAST.CDS.386

106. isopentadecanoyl-CDPdiacylglycerol-serine O-phosphatidyltransferase (PSSAI15), EC 2.7.8.8
   CDP-1,2-diisopentadecanoylglycerol (13-methyl-tetradecanoyl, iso-C15) + L-serine → CMP + H+ + Phosphatidylserine (13-methyl-tetradecanoyl, iso-C15)  (cytoplasm)
   Genes: Providencia_stuartii_FDAARGOS_87__.RAST.CDS.3602

107. isopentadecanoyl-phosphatidylserine decarboxylase (PSDI15), EC 4.1.1.65
   H+ + Phosphatidylserine (13-methyl-tetradecanoyl, iso-C15) → CO2 + Phosphatidylethanolamine (13-methyl-tetradecanoyl, iso-C15)  (cytoplasm)
   Genes: Providencia_stuartii_FDAARGOS_87__.RAST.CDS.2807

108. isohexadecanoyl-glycerol-3-phosphate O-acyltransferase (G3PATI16), EC 2.3.1.15
   Glycerol 3-phosphate + H+ + fa6coa,Iso-C16:0 CoA Isohexadecanoyl-CoA → 1-isohexadecanoyl-sn-glycerol 3-phosphate (14-methyl-pentadecanoyl, iso-C16) + CoA  (cytoplasm)
   Genes: Providencia_stuartii_FDAARGOS_87__.RAST.CDS.2110 or (Providencia_stuartii_FDAARGOS_87__.RAST.CDS.710 and Providencia_stuartii_FDAARGOS_87__.RAST.CDS.3345)

109. isohexadecanoyl-1-acylglycerol-3-phosphate O-acyltransferase (ACOAAGPATI16), EC 2.3.1.51
   1-isohexadecanoyl-sn-glycerol 3-phosphate (14-methyl-pentadecanoyl, iso-C16) + fa6coa,Iso-C16:0 CoA Isohexadecanoyl-CoA → CoA + H+ + 1,2-diisohexadecanoyl-sn-glycerol 3-phosphate (14-methyl-pentadecanoyl, iso-C16)  (cytoplasm)
   Genes: Providencia_stuartii_FDAARGOS_87__.RAST.CDS.3365 or Providencia_stuartii_FDAARGOS_87__.RAST.CDS.2637

110. isohexadecanoyl-phosphatidate cytidylyltransferase (DASYNI16), EC 2.7.7.41
   CTP + H+ + 1,2-diisohexadecanoyl-sn-glycerol 3-phosphate (14-methyl-pentadecanoyl, iso-C16) → CDP-1,2-diisohexadecanoylglycerol (14-methyl-pentadecanoyl, iso-C16) + Diphosphate  (cytoplasm)
   Genes: Providencia_stuartii_FDAARGOS_87__.RAST.CDS.2638 or Providencia_stuartii_FDAARGOS_87__.RAST.CDS.3572

111. isohexadecanoyl-CDPdiacylglycerolsn-glycerol-3-phosphate 3-phosphatidyltransferase (PGSAI16), EC 2.7.8.5
   CDP-1,2-diisohexadecanoylglycerol (14-methyl-pentadecanoyl, iso-C16) + Glycerol 3-phosphate → CMP + H+ + Phosphatidylglycerophosphate (14-methylpentadecanoyl, iso-C16)  (cytoplasm)
   Genes: Providencia_stuartii_FDAARGOS_87__.RAST.CDS.147 or Providencia_stuartii_FDAARGOS_87__.RAST.CDS.4177

112. isohexadecanoyl-Phosphatidylglycerophosphate phosphohydrolase (PGPPI16), EC 3.1.3.27
   H2O + Phosphatidylglycerophosphate (14-methylpentadecanoyl, iso-C16) → Phosphatidylglycerol (14-methylpentadecanoyl, iso-C16) + phosphate  (cytoplasm)
   Genes: Providencia_stuartii_FDAARGOS_87__.RAST.CDS.386

113. isohexadecanoyl-CDPdiacylglycerol-serine O-phosphatidyltransferase (PSSAI16), EC 2.7.8.8
   CDP-1,2-diisohexadecanoylglycerol (14-methyl-pentadecanoyl, iso-C16) + L-serine → CMP + H+ + Phosphatidylserine (14-methyl-pentadecanoyl, iso-C16)  (cytoplasm)
   Genes: Providencia_stuartii_FDAARGOS_87__.RAST.CDS.3602

114. isohexadecanoyl-phosphatidylserine decarboxylase (PSDI16), EC 4.1.1.65
   H+ + Phosphatidylserine (14-methyl-pentadecanoyl, iso-C16) → CO2 + Phosphatidylethanolamine (14-methyl-pentadecanoyl, iso-C16)  (cytoplasm)
   Genes: Providencia_stuartii_FDAARGOS_87__.RAST.CDS.2807

115. isoheptadecanoyl-glycerol-3-phosphate O-acyltransferase (G3PATI17), EC 2.3.1.15
   Glycerol 3-phosphate + fa11coa, Iso-C17:0 CoA Isoheptadecanoyl-CoA → 1-isoheptadecanoyl-sn-glycerol 3-phosphate (15-methyl-hexadecanoyl, iso-C17) + CoA  (cytoplasm)
   Genes: Providencia_stuartii_FDAARGOS_87__.RAST.CDS.2110 or (Providencia_stuartii_FDAARGOS_87__.RAST.CDS.3345 and Providencia_stuartii_FDAARGOS_87__.RAST.CDS.710)

116. isoheptadecanoyl-1-acylglycerol-3-phosphate O-acyltransferase (ACOAAGPATI17), EC 2.3.1.51
   1-isoheptadecanoyl-sn-glycerol 3-phosphate (15-methyl-hexadecanoyl, iso-C17) + fa11coa, Iso-C17:0 CoA Isoheptadecanoyl-CoA → CoA + 1,2-diisoheptadecanoyl-sn-glycerol 3-phosphate (15-methyl-hexadecanoyl, iso-C17)  (cytoplasm)
   Genes: Providencia_stuartii_FDAARGOS_87__.RAST.CDS.3365 or Providencia_stuartii_FDAARGOS_87__.RAST.CDS.2637

117. isoheptadecanoyl-phosphatidate cytidylyltransferase (DASYNI17), EC 2.7.7.41
   CTP + H+ + 1,2-diisoheptadecanoyl-sn-glycerol 3-phosphate (15-methyl-hexadecanoyl, iso-C17) → CDP-1,2-diisoheptadecanoylglycerol (15-methyl-hexadecanoyl, iso-C17) + Diphosphate  (cytoplasm)
   Genes: Providencia_stuartii_FDAARGOS_87__.RAST.CDS.3572 or Providencia_stuartii_FDAARGOS_87__.RAST.CDS.2638

118. isoheptadecanoyl-CDPdiacylglycerolsn-glycerol-3-phosphate 3-phosphatidyltransferase (PGSAI17), EC 2.7.8.5
   CDP-1,2-diisoheptadecanoylglycerol (15-methyl-hexadecanoyl, iso-C17) + Glycerol 3-phosphate → CMP + H+ + Phosphatidylglycerophosphate (15-methyl-hexadecanoyl, iso-C17)  (cytoplasm)
   Genes: Providencia_stuartii_FDAARGOS_87__.RAST.CDS.4177 or Providencia_stuartii_FDAARGOS_87__.RAST.CDS.147

119. isoheptadecanoyl-Phosphatidylglycerophosphate phosphohydrolase (PGPPI17), EC 3.1.3.27
   H2O + Phosphatidylglycerophosphate (15-methyl-hexadecanoyl, iso-C17) → Phosphatidylglycerol (15-methyl-hexadecanoyl, iso-C17) + phosphate  (cytoplasm)
   Genes: Providencia_stuartii_FDAARGOS_87__.RAST.CDS.386

120. isoheptadecanoyl-CDPdiacylglycerol-serine O-phosphatidyltransferase (PSSAI17), EC 2.7.8.8
   CDP-1,2-diisoheptadecanoylglycerol (15-methyl-hexadecanoyl, iso-C17) + L-serine → CMP + H+ + Phosphatidylserine (15-methyl-hexadecanoyl, iso-C17)  (cytoplasm)
   Genes: Providencia_stuartii_FDAARGOS_87__.RAST.CDS.3602

121. isoheptadecanoyl-phosphatidylserine decarboxylase (PSDI17), EC 4.1.1.65
   H+ + Phosphatidylserine (15-methyl-hexadecanoyl, iso-C17) → CO2 + Phosphatidylethanolamine (15-methyl-hexadecanoyl, iso-C17)  (cytoplasm)
   Genes: Providencia_stuartii_FDAARGOS_87__.RAST.CDS.2807

122. Glycerol-3-Phosphate Dehydrogenase (NAD) (G3PD1), EC 1.1.1.94
   Glycerol 3-phosphate + NAD+ ⇌ Dihydroxyacetone phosphate + H+ + NADH  (cytoplasm)
   Genes: Providencia_stuartii_FDAARGOS_87__.RAST.CDS.2614

123. Alkaline Phosphatase (ALKP), EC 3.1.3.1
   Dihydroxyacetone phosphate + H2O → glycerone + phosphate  (cytoplasm)
   Genes: Providencia_stuartii_FDAARGOS_87__.RAST.CDS.1931

124. glycerol-3-phosphate dehydrogenase (NADP) (G3PD2), EC 1.1.1.94
   Glycerol 3-phosphate + NADP+ → Dihydroxyacetone phosphate + H+ + NADPH  (cytoplasm)
   Genes: Providencia_stuartii_FDAARGOS_87__.RAST.CDS.2614

125. glycerol-3-phosphate dehydrogenase (ubiquinone-8) (G3PD5), EC 1.1.99.5
   Glycerol 3-phosphate + Ubiquinone-8 → Dihydroxyacetone phosphate + Ubiquinol-8  (cytoplasm)
   Genes: Providencia_stuartii_FDAARGOS_87__.RAST.CDS.2292 or (Providencia_stuartii_FDAARGOS_87__.RAST.CDS.3191 and Providencia_stuartii_FDAARGOS_87__.RAST.CDS.3192)

126. glycerol-3-phosphate dehydrogenase (menaquinone-8) (G3PD6), EC 1.1.99.5
   Glycerol 3-phosphate + Menaquinone 8 → Dihydroxyacetone phosphate + Menaquinol 8  (cytoplasm)
   Genes: Providencia_stuartii_FDAARGOS_87__.RAST.CDS.2292 or (Providencia_stuartii_FDAARGOS_87__.RAST.CDS.3191 and Providencia_stuartii_FDAARGOS_87__.RAST.CDS.3192)

127. glycerol-3-phosphate dehydrogenase (demethylmenaquinone-8) (G3PD7), EC 1.1.99.5
   2-Demethylmenaquinone 8 + Glycerol 3-phosphate → 2-Demethylmenaquinol 8 + Dihydroxyacetone phosphate  (cytoplasm)
   Genes: Providencia_stuartii_FDAARGOS_87__.RAST.CDS.2292 or (Providencia_stuartii_FDAARGOS_87__.RAST.CDS.3192 and Providencia_stuartii_FDAARGOS_87__.RAST.CDS.3191)

128. glycerol 3 phosphate dehydrogenase FAD irreversible (G3PD8i)
   FAD + Glycerol 3-phosphate → Dihydroxyacetone phosphate + FADH2  (cytoplasm)
   Genes: Providencia_stuartii_FDAARGOS_87__.RAST.CDS.3192 or Providencia_stuartii_FDAARGOS_87__.RAST.CDS.2292 or Providencia_stuartii_FDAARGOS_87__.RAST.CDS.3191

129. Phosphatidylserine syntase (n-C14:0) (PSSA140), EC 2.7.8.8
   CDP-1,2-ditetradecanoylglycerol + L-serine → CMP + H+ + phosphatidylserine (ditetradecanoyl, n-C14:0)  (cytoplasm)
   Genes: Providencia_stuartii_FDAARGOS_87__.RAST.CDS.3602

130. Phosphatidylserine decarboxylase (n-C14:0) (PSD140), EC 4.1.1.65
   H+ + phosphatidylserine (ditetradecanoyl, n-C14:0) → CO2 + phosphatidylethanolamine (ditetradecanoyl, n-C14:0)  (cytoplasm)
   Genes: Providencia_stuartii_FDAARGOS_87__.RAST.CDS.2807

131. diacylglycerol kinase (n-C12:0) (DAGK120), EC 2.7.1.107
   1,2-Diacyl-sn-glycerol (didodecanoyl, n-C12:0) + ATP → ADP + H+ + 1,2-didodecanoyl-sn-glycerol 3-phosphate  (cytoplasm)
   Genes: Providencia_stuartii_FDAARGOS_87__.RAST.CDS.2109

132. diacylglycerol kinase (n-C14:0) (DAGK140), EC 2.7.1.107
   1,2-Diacyl-sn-glycerol (ditetradecanoyl, n-C14:0) + ATP → ADP + H+ + 1,2-ditetradecanoyl-sn-glycerol 3-phosphate  (cytoplasm)
   Genes: Providencia_stuartii_FDAARGOS_87__.RAST.CDS.2109

133. diacylglycerol kinase (n-C14:1) (DAGK141), EC 2.7.1.107
   1,2-Diacyl-sn-glycerol (ditetradec-7-enoyl, n-C14:1) + ATP → ADP + H+ + 1,2-ditetradec-7-enoyl-sn-glycerol 3-phosphate  (cytoplasm)
   Genes: Providencia_stuartii_FDAARGOS_87__.RAST.CDS.2109

134. diacylglycerol kinase (n-C16:0) (DAGK160), EC 2.7.1.107
   1,2-Diacyl-sn-glycerol (dihexadecanoyl, n-C16:0) + ATP → ADP + H+ + 1,2-dihexadecanoyl-sn-glycerol 3-phosphate  (cytoplasm)
   Genes: Providencia_stuartii_FDAARGOS_87__.RAST.CDS.2109

135. diacylglycerol kinase (n-C16:1) (DAGK161), EC 2.7.1.107
   1,2-Diacyl-sn-glycerol (dihexadec-9-enoyl, n-C16:1) + ATP → ADP + H+ + 1,2-dihexadec-9-enoyl-sn-glycerol 3-phosphate  (cytoplasm)
   Genes: Providencia_stuartii_FDAARGOS_87__.RAST.CDS.2109

136. diacylglycerol kinase (n-C18:0) (DAGK180), EC 2.7.1.107
   1,2-Diacyl-sn-glycerol (dioctadecanoyl, n-C18:0) + ATP → ADP + H+ + 1,2-dioctadecanoyl-sn-glycerol 3-phosphate  (cytoplasm)
   Genes: Providencia_stuartii_FDAARGOS_87__.RAST.CDS.2109

137. diacylglycerol kinase (n-C18:1) (DAGK181), EC 2.7.1.107
   1,2-Diacyl-sn-glycerol (dioctadec-11-enoyl, n-C18:1) + ATP → ADP + H+ + 1,2-dioctadec-11-enoyl-sn-glycerol 3-phosphate  (cytoplasm)
   Genes: Providencia_stuartii_FDAARGOS_87__.RAST.CDS.2109

138. Glycerophosphodiester Phosphodiesterase (Glycerophosphocholine) (GPDDA1), EC 3.1.4.2, 3.1.4.46
   sn-Glycero-3-phosphocholine + H2O → Choline + Glycerol 3-phosphate + H+  (cytoplasm)
   Genes: Providencia_stuartii_FDAARGOS_87__.RAST.CDS.1669 or Providencia_stuartii_FDAARGOS_87__.RAST.CDS.1546 or Providencia_stuartii_FDAARGOS_87__.RAST.CDS.3189

139. anteisoheptadecanoyl-Diacylglycerol kinase (IAHDGK), EC 2.7.1.107
   1,2-Dianteisoheptadecanoyl-sn-glycerol + ATP → ADP + H+ + 1,2-dianteisoheptadecanoyl-sn-glycerol 3-phosphate (14-methyl-hexadecanoyl, anteiso-C17)  (cytoplasm)
   Genes: Providencia_stuartii_FDAARGOS_87__.RAST.CDS.2109

140. anteisopentadecanoyl-Diacylglycerol kinase (IAPDGK), EC 2.7.1.107
   1,2-Dianteisopentadecanoyl-sn-glycerol + ATP → ADP + H+ + 1,2-dianteisopentadecanoyl-sn-glycerol 3-phosphate (12-methyl-tetradecanoyl, anteiso-C15)  (cytoplasm)
   Genes: Providencia_stuartii_FDAARGOS_87__.RAST.CDS.2109

141. isoheptadecanoyl-Diacylglycerol kinase (IHDGK), EC 2.7.1.107
   1,2-Diisoheptadecanoyl-sn-glycerol + ATP → ADP + H+ + 1,2-diisoheptadecanoyl-sn-glycerol 3-phosphate (15-methyl-hexadecanoyl, iso-C17)  (cytoplasm)
   Genes: Providencia_stuartii_FDAARGOS_87__.RAST.CDS.2109

142. isohexadecanoyl-Diacylglycerol kinase (IHXDGK), EC 2.7.1.107
   1,2-Diisohexadecanoyl-sn-glycerol + ATP → ADP + H+ + 1,2-diisohexadecanoyl-sn-glycerol 3-phosphate (14-methyl-pentadecanoyl, iso-C16)  (cytoplasm)
   Genes: Providencia_stuartii_FDAARGOS_87__.RAST.CDS.2109

143. isopentadecanoyl-Diacylglycerol kinase (IPDGK), EC 2.7.1.107
   1,2-Diisopentadecanoyl-sn-glycerol + ATP → ADP + H+ + 1,2-diisopentadecanoyl-sn-glycerol 3-phosphate (13-methyl-tetradecanoyl, iso-C15)  (cytoplasm)
   Genes: Providencia_stuartii_FDAARGOS_87__.RAST.CDS.2109

144. isotetradecanoyl-Diacylglycerol kinase (ITDGK), EC 2.7.1.107
   1,2-Diisotetradecanoyl-sn-glycerol + ATP → ADP + H+ + 1,2-diisotetradecanoyl-sn-glycerol 3-phosphate (12-methyl-tridecanoyl, iso-C14)  (cytoplasm)
   Genes: Providencia_stuartii_FDAARGOS_87__.RAST.CDS.2109

145. Lysophospholipase L1 (2-acylglycerophosphoethanolamine, n-C12:0) (LPLIPAL1E120), EC 3.1.1.5
   1-Acyl-sn-glycero-3-phosphoethanolamine (n-C12:0) + H2O → laurate + sn-Glycero-3-phosphoethanolamine + H+  (cytoplasm)
   Genes: Providencia_stuartii_FDAARGOS_87__.RAST.CDS.2801

146. Glycerophosphodiester phosphodiesterase (Glycerophosphoethanolamine) (GPDDA2), EC 3.1.4.46
   sn-Glycero-3-phosphoethanolamine + H2O → Ethanolamine + Glycerol 3-phosphate + H+  (cytoplasm)
   Genes: Providencia_stuartii_FDAARGOS_87__.RAST.CDS.1669 or Providencia_stuartii_FDAARGOS_87__.RAST.CDS.1546 or Providencia_stuartii_FDAARGOS_87__.RAST.CDS.3189

147. Lysophospholipase L1 (2-acylglycerophosphoethanolamine, n-C14:0) (LPLIPAL1E140), EC 3.1.1.5
   1-Acyl-sn-glycero-3-phosphoethanolamine (n-C14:0) + H2O → sn-Glycero-3-phosphoethanolamine + H+ + tetradecanoate (n-C14:0)  (cytoplasm)
   Genes: Providencia_stuartii_FDAARGOS_87__.RAST.CDS.2801

148. Lysophospholipase L1 (2-acylglycerophosphoethanolamine, n-C14:1) (LPLIPAL1E141), EC 3.1.1.5
   1-Acyl-sn-glycero-3-phosphoethanolamine (n-C14:1) + H2O → sn-Glycero-3-phosphoethanolamine + H+ + tetradecenoate (n-C14:1)  (cytoplasm)
   Genes: Providencia_stuartii_FDAARGOS_87__.RAST.CDS.2801

149. Lysophospholipase L1 (2-acylglycerophosphoethanolamine, n-C16:0) (LPLIPAL1E160), EC 3.1.1.5
   1-Acyl-sn-glycero-3-phosphoethanolamine (n-C16:0) + H2O → sn-Glycero-3-phosphoethanolamine + H+ + Hexadecanoate (n-C16:0)  (cytoplasm)
   Genes: Providencia_stuartii_FDAARGOS_87__.RAST.CDS.2801

150. Lysophospholipase L1 (2-acylglycerophosphoethanolamine, n-C16:1) (LPLIPAL1E161), EC 3.1.1.5
   1-Acyl-sn-glycero-3-phosphoethanolamine (n-C16:1) + H2O → sn-Glycero-3-phosphoethanolamine + H+ + Hexadecenoate (n-C16:1)  (cytoplasm)
   Genes: Providencia_stuartii_FDAARGOS_87__.RAST.CDS.2801

151. Lysophospholipase L1 (2-acylglycerophosphoethanolamine, n-C18:0) (LPLIPAL1E180), EC 3.1.1.5
   1-Acyl-sn-glycero-3-phosphoethanolamine (n-C18:0) + H2O → sn-Glycero-3-phosphoethanolamine + H+ + octadecanoate (n-C18:0)  (cytoplasm)
   Genes: Providencia_stuartii_FDAARGOS_87__.RAST.CDS.2801

152. Lysophospholipase L1 (2-acylglycerophosphoethanolamine, n-C18:1) (LPLIPAL1E181), EC 3.1.1.5
   1-Acyl-sn-glycero-3-phosphoethanolamine (n-C18:1) + H2O → sn-Glycero-3-phosphoethanolamine + H+ + octadecenoate (n-C18:1)  (cytoplasm)
   Genes: Providencia_stuartii_FDAARGOS_87__.RAST.CDS.2801

153. Lysophospholipase L1 (2-acylglycerophosphoglycerol, n-C12:0) (LPLIPAL1G120), EC 3.1.1.5
   1-Acyl-sn-glycero-3-phosphoglycerol (n-C12:0) + H2O → laurate + Glycerophosphoglycerol + H+  (cytoplasm)
   Genes: Providencia_stuartii_FDAARGOS_87__.RAST.CDS.2801

154. Glycerophosphodiester phosphodiesterase (Glycerophosphoglycerol) (GPDDA4), EC 3.1.4.46
   Glycerophosphoglycerol + H2O → Glycerol 3-phosphate + Glycerol + H+  (cytoplasm)
   Genes: Providencia_stuartii_FDAARGOS_87__.RAST.CDS.1669 or Providencia_stuartii_FDAARGOS_87__.RAST.CDS.1546 or Providencia_stuartii_FDAARGOS_87__.RAST.CDS.3189

155. Lysophospholipase L1 (2-acylglycerophosphoglycerol, n-C14:0) (LPLIPAL1G140), EC 3.1.1.5
   1-Acyl-sn-glycero-3-phosphoglycerol (n-C14:0) + H2O → Glycerophosphoglycerol + H+ + tetradecanoate (n-C14:0)  (cytoplasm)
   Genes: Providencia_stuartii_FDAARGOS_87__.RAST.CDS.2801

156. Lysophospholipase L1 (2-acylglycerophosphoglycerol, n-C14:1) (LPLIPAL1G141), EC 3.1.1.5
   1-Acyl-sn-glycero-3-phosphoglycerol (n-C14:1) + H2O → Glycerophosphoglycerol + H+ + tetradecenoate (n-C14:1)  (cytoplasm)
   Genes: Providencia_stuartii_FDAARGOS_87__.RAST.CDS.2801

157. Lysophospholipase L1 (2-acylglycerophosphoglycerol, n-C16:0) (LPLIPAL1G160), EC 3.1.1.5
   1-Acyl-sn-glycero-3-phosphoglycerol (n-C16:0) + H2O → Glycerophosphoglycerol + H+ + Hexadecanoate (n-C16:0)  (cytoplasm)
   Genes: Providencia_stuartii_FDAARGOS_87__.RAST.CDS.2801

158. Lysophospholipase L1 (2-acylglycerophosphoglycerol, n-C16:1) (LPLIPAL1G161), EC 3.1.1.5
   1-Acyl-sn-glycero-3-phosphoglycerol (n-C16:1) + H2O → Glycerophosphoglycerol + H+ + Hexadecenoate (n-C16:1)  (cytoplasm)
   Genes: Providencia_stuartii_FDAARGOS_87__.RAST.CDS.2801

159. Lysophospholipase L1 (2-acylglycerophosphoglycerol, n-C18:0) (LPLIPAL1G180), EC 3.1.1.5
   1-Acyl-sn-glycero-3-phosphoglycerol (n-C18:0) + H2O → Glycerophosphoglycerol + H+ + octadecanoate (n-C18:0)  (cytoplasm)
   Genes: Providencia_stuartii_FDAARGOS_87__.RAST.CDS.2801

160. Lysophospholipase L1 (2-acylglycerophosphoglycerol, n-C18:1) (LPLIPAL1G181), EC 3.1.1.5
   1-Acyl-sn-glycero-3-phosphoglycerol (n-C18:1) + H2O → Glycerophosphoglycerol + H+ + octadecenoate (n-C18:1)  (cytoplasm)
   Genes: Providencia_stuartii_FDAARGOS_87__.RAST.CDS.2801

161. Lysophospholipase L2 (2-acylglycerophosphotidate, n-C12:0) (LPLIPAL2A120), EC 3.1.1.5
   2-dodecanoyl-sn-glycerol 3-phosphate + H2O → laurate + Glycerol 3-phosphate + 2 H+  (cytoplasm)
   Genes: Providencia_stuartii_FDAARGOS_87__.RAST.CDS.2801

162. Lysophospholipase L2 (2-acylglycerophosphotidate, n-C14:0) (LPLIPAL2A140), EC 3.1.1.5
   2-tetradecanoyl-sn-glycerol 3-phosphate + H2O → Glycerol 3-phosphate + 2 H+ + tetradecanoate (n-C14:0)  (cytoplasm)
   Genes: Providencia_stuartii_FDAARGOS_87__.RAST.CDS.2801

163. Lysophospholipase L2 (2-acylglycerophosphotidate, n-C14:1) (LPLIPAL2A141), EC 3.1.1.5
   2-tetradec-7-enoyl-sn-glycerol 3-phosphate + H2O → Glycerol 3-phosphate + 2 H+ + tetradecenoate (n-C14:1)  (cytoplasm)
   Genes: Providencia_stuartii_FDAARGOS_87__.RAST.CDS.2801

164. Lysophospholipase L2 (2-acylglycerophosphotidate, n-C16:0) (LPLIPAL2A160), EC 3.1.1.5
   2-hexadecanoyl-sn-glycerol 3-phosphate + H2O → Glycerol 3-phosphate + 2 H+ + Hexadecanoate (n-C16:0)  (cytoplasm)
   Genes: Providencia_stuartii_FDAARGOS_87__.RAST.CDS.2801

165. Lysophospholipase L2 (2-acylglycerophosphotidate, n-C16:1) (LPLIPAL2A161), EC 3.1.1.5
   2-hexadec-9-enoyl-sn-glycerol 3-phosphate + H2O → Glycerol 3-phosphate + 2 H+ + Hexadecenoate (n-C16:1)  (cytoplasm)
   Genes: Providencia_stuartii_FDAARGOS_87__.RAST.CDS.2801

166. Lysophospholipase L2 (2-acylglycerophosphotidate, n-C18:0) (LPLIPAL2A180), EC 3.1.1.5
   2-octadecanoyl-sn-glycerol 3-phosphate + H2O → Glycerol 3-phosphate + 2 H+ + octadecanoate (n-C18:0)  (cytoplasm)
   Genes: Providencia_stuartii_FDAARGOS_87__.RAST.CDS.2801

167. Lysophospholipase L2 (2-acylglycerophosphotidate, n-C18:1) (LPLIPAL2A181), EC 3.1.1.5
   2-octadec-11-enoyl-sn-glycerol 3-phosphate + H2O → Glycerol 3-phosphate + 2 H+ + octadecenoate (n-C18:1)  (cytoplasm)
   Genes: Providencia_stuartii_FDAARGOS_87__.RAST.CDS.2801

168. Lysophospholipase L2 (2-acylglycerophosphoethanolamine, n-C12:0) (LPLIPAL2E120), EC 3.1.1.5
   2-Acyl-sn-glycero-3-phosphoethanolamine (n-C12:0) + H2O → laurate + sn-Glycero-3-phosphoethanolamine + H+  (cytoplasm)
   Genes: Providencia_stuartii_FDAARGOS_87__.RAST.CDS.2801

169. Lysophospholipase L2 (2-acylglycerophosphoethanolamine, n-C14:0) (LPLIPAL2E140), EC 3.1.1.5
   2-Acyl-sn-glycero-3-phosphoethanolamine (n-C14:0) + H2O → sn-Glycero-3-phosphoethanolamine + H+ + tetradecanoate (n-C14:0)  (cytoplasm)
   Genes: Providencia_stuartii_FDAARGOS_87__.RAST.CDS.2801

170. Lysophospholipase L2 (2-acylglycerophosphoethanolamine, n-C14:1) (LPLIPAL2E141), EC 3.1.1.5
   2-Acyl-sn-glycero-3-phosphoethanolamine (n-C14:1) + H2O → sn-Glycero-3-phosphoethanolamine + H+ + tetradecenoate (n-C14:1)  (cytoplasm)
   Genes: Providencia_stuartii_FDAARGOS_87__.RAST.CDS.2801

171. Lysophospholipase L2 (2-acylglycerophosphoethanolamine, n-C16:0) (LPLIPAL2E160), EC 3.1.1.5
   2-Acyl-sn-glycero-3-phosphoethanolamine (n-C16:0) + H2O → sn-Glycero-3-phosphoethanolamine + H+ + Hexadecanoate (n-C16:0)  (cytoplasm)
   Genes: Providencia_stuartii_FDAARGOS_87__.RAST.CDS.2801

172. Lysophospholipase L2 (2-acylglycerophosphoethanolamine, n-C16:1) (LPLIPAL2E161), EC 3.1.1.5
   2-Acyl-sn-glycero-3-phosphoethanolamine (n-C16:1) + H2O → sn-Glycero-3-phosphoethanolamine + H+ + Hexadecenoate (n-C16:1)  (cytoplasm)
   Genes: Providencia_stuartii_FDAARGOS_87__.RAST.CDS.2801

173. Lysophospholipase L2 (2-acylglycerophosphoethanolamine, n-C18:0) (LPLIPAL2E180), EC 3.1.1.5
   2-Acyl-sn-glycero-3-phosphoethanolamine (n-C18:0) + H2O → sn-Glycero-3-phosphoethanolamine + H+ + octadecanoate (n-C18:0)  (cytoplasm)
   Genes: Providencia_stuartii_FDAARGOS_87__.RAST.CDS.2801

174. Lysophospholipase L2 (2-acylglycerophosphoethanolamine, n-C18:1) (LPLIPAL2E181), EC 3.1.1.5
   2-Acyl-sn-glycero-3-phosphoethanolamine (n-C18:1) + H2O → sn-Glycero-3-phosphoethanolamine + H+ + octadecenoate (n-C18:1)  (cytoplasm)
   Genes: Providencia_stuartii_FDAARGOS_87__.RAST.CDS.2801

175. Lysophospholipase L2 (2-acylglycerophosphoglycerol, n-C12:0) (LPLIPAL2G120), EC 3.1.1.5
   2-Acyl-sn-glycero-3-phosphoglycerol (n-C12:0) + H2O → laurate + Glycerophosphoglycerol + H+  (cytoplasm)
   Genes: Providencia_stuartii_FDAARGOS_87__.RAST.CDS.2801

176. Lysophospholipase L2 (2-acylglycerophosphoglycerol, n-C14:0) (LPLIPAL2G140), EC 3.1.1.5
   2-Acyl-sn-glycero-3-phosphoglycerol (n-C14:0) + H2O → Glycerophosphoglycerol + H+ + tetradecanoate (n-C14:0)  (cytoplasm)
   Genes: Providencia_stuartii_FDAARGOS_87__.RAST.CDS.2801

177. Lysophospholipase L2 (2-acylglycerophosphoglycerol, n-C14:1) (LPLIPAL2G141), EC 3.1.1.5
   2-Acyl-sn-glycero-3-phosphoglycerol (n-C14:1) + H2O → Glycerophosphoglycerol + H+ + tetradecenoate (n-C14:1)  (cytoplasm)
   Genes: Providencia_stuartii_FDAARGOS_87__.RAST.CDS.2801

178. Lysophospholipase L2 (2-acylglycerophosphoglycerol, n-C16:0) (LPLIPAL2G160), EC 3.1.1.5
   2-Acyl-sn-glycero-3-phosphoglycerol (n-C16:0) + H2O → Glycerophosphoglycerol + H+ + Hexadecanoate (n-C16:0)  (cytoplasm)
   Genes: Providencia_stuartii_FDAARGOS_87__.RAST.CDS.2801

179. Lysophospholipase L2 (2-acylglycerophosphoglycerol, n-C16:1) (LPLIPAL2G161), EC 3.1.1.5
   2-Acyl-sn-glycero-3-phosphoglycerol (n-C16:1) + H2O → Glycerophosphoglycerol + H+ + Hexadecenoate (n-C16:1)  (cytoplasm)
   Genes: Providencia_stuartii_FDAARGOS_87__.RAST.CDS.2801

180. Lysophospholipase L2 (2-acylglycerophosphoglycerol, n-C18:0) (LPLIPAL2G180), EC 3.1.1.5
   2-Acyl-sn-glycero-3-phosphoglycerol (n-C18:0) + H2O → Glycerophosphoglycerol + H+ + octadecanoate (n-C18:0)  (cytoplasm)
   Genes: Providencia_stuartii_FDAARGOS_87__.RAST.CDS.2801

181. Lysophospholipase L2 (2-acylglycerophosphoglycerol, n-C18:1) (LPLIPAL2G181), EC 3.1.1.5
   2-Acyl-sn-glycero-3-phosphoglycerol (n-C18:1) + H2O → Glycerophosphoglycerol + H+ + octadecenoate (n-C18:1)  (cytoplasm)
   Genes: Providencia_stuartii_FDAARGOS_87__.RAST.CDS.2801